Cardiolipin Biosynthesis CL(18:2(9Z,12Z)/16:0/16:0/20:3(11Z,14Z,17Z)) (SMP0216845)

Organism: Homo sapiens
Category: Metabolite Pathway / Metabolic

Summary
Cardiolipin (CL) is an important component of the inner mitochondrial membrane where it constitutes about 20% of the total lipid composition. It is essential for the optimal function of numerous enzymes that are involved in mitochondrial energy metabolism (Wikipedia). Cardiolipin biosynthesis occurs mainly in the mitochondria, but there also exists an alternative synthesis route for CDP-diacylglycerol that takes place in the endoplasmic reticulum. This second route may supplement this pathway. All membrane-localized enzymes are coloured dark green in the image. First, dihydroxyacetone phosphate (or glycerone phosphate) from glycolysis is used by the cytosolic enzyme glycerol-3-phosphate dehydrogenase [NAD(+)] to synthesize sn-glycerol 3-phosphate. Second, the mitochondrial outer membrane enzyme glycerol-3-phosphate acyltransferase esterifies an acyl-group to the sn-1 position of sn-glycerol 3-phosphate to form 1-acyl-sn-glycerol 3-phosphate (lysophosphatidic acid or LPA). Third, the enzyme 1-acyl-sn-glycerol-3-phosphate acyltransferase converts LPA into phosphatidic acid (PA or 1,2-diacyl-sn-glycerol 3-phosphate) by esterifying an acyl-group to the sn-2 position of the glycerol backbone. PA is then transferred to the inner mitochondrial membrane to continue cardiolipin synthesis. Fourth, magnesium-dependent phosphatidate cytidylyltransferase catalyzes the conversion of PA into CDP-diacylglycerol. Fifth, CDP-diacylglycerol--glycerol-3-phosphate 3-phosphatidyltransferase synthesizes phosphatidylglycerophosphate (PGP). Sixth, phosphatidylglycerophosphatase and protein-tyrosine phosphatase dephosphorylates PGP to form phosphatidylglycerol (PG). Last, cardiolipin synthase catalyzes the synthesis of cardiolipin by transferring a phosphatidyl group from a second CDP-diacylglycerol to PG. It requires a divalent metal cation cofactor.

References
PMID 16678169, PMID 21173190, PMID 22409430, PMID 16460752, PMID 24549054, PMID 7772607, PMID 14702039, PMID 17974005